One subsystem of ARA (lmarmiesse/TIMViz), a genome-scale metabolic model of Arabidopsis thaliana: 9 reactions and 20 genes.

1. RXNQT-4347
   2-oxo-8-methylthiooctanoate + Amino-Acids-20 → tetrahomomethionine + 2-Oxo-carboxylates  (cytosol)

2. RXNQT-4311
   2 H+ + tetrahomomethionine + 2 NADPH + 2 oxygen → 3 H2O + 7-methylthioheptanaldoxime + CO2 + 2 NADP+  (cytosol)
   Genes: CYP79F1 [AT1G16410]

3. RXN-11417
   7-methylthioheptanaldoxime + NADP+ → H+ + NADPH + 7-methylthioheptanonitrile oxide  (cytosol)
   Genes: CYP83A1 [AT4G13770]

4. RXN-11425
   7-methylthioheptanonitrile oxide + glutathione → 7-methylthioheptylhydroximoyl-glutathione  (cytosol)

5. RXN-11433
   H2O + 7-methylthioheptylhydroximoyl-glutathione → 7-methylthioheptylhydroximoyl-cysteinylglycine + L-glutamate  (cytosol)

6. RXN-11441
   7-methylthioheptylhydroximoyl-cysteinylglycine + H2O → L-seryl-glycine + 7-methylthioheptylhydroximate  (cytosol)
   Genes: TAT7 [AT5G53970] or AT5G36160 or AT4G28420 or AT4G28410 or TAT3 [AT2G24850] or GQT-2692 or GQT-2467 or SUR1 [AT2G20610]

7. RXNQT-4326, EC 2.4.1.195
   7-methylthioheptylhydroximate + UDP-D-glucose → H+ + UDP + 6-methylthiohexyldesulfoglucosinolate  (cytosol)
   Genes: UGT74F1 [AT2G43840] or UGT74F2 [AT2G43820] or GQT-3343 or GQT-3537 or UGT74B1 [AT1G24100]

8. RXNQT-4331
   phosphoadenosine-5'-phosphosulfate + 6-methylthiohexyldesulfoglucosinolate → H+ + adenosine 3',5'-bisphosphate + 6-methylthiohexylglucosinolate  (cytosol)
   Genes: SOT18 [AT1G74090] or SOT17 [AT1G18590] or SOT16 [AT1G74100]

9. RXNQT-4336
   6-methylthiohexylglucosinolate → 6-methylsulfinylhexyl glucosinolate  (cytosol)
   Genes: FMO GS-OX3 [AT1G62560] or FMO GS-OX1 [AT1G65860]

Subsystem: glucosinolate biosynthesis from tetrahomomethionine